One subsystem of 1247414.3 (emmamglass/PATHGENN), a genome-scale metabolic model of Neisseria gonorrhoeae NG-k51.05: 5 reactions and 4 genes.
The model file names no subsystems; reactions are grouped by the subsystem or pathway that their identifiers have in BiGG, VMH, KEGG or MetaCyc, so a group may be only a fragment of its pathway.
Gene identifiers with a prefix, such as gfe:Gferi_04250, appear to be sequence matches in KEGG and can belong to other species.

- 6-Methylmercaptopurine + PRPP <=> 6-Methylthioinosine-5'-monophosphate + PPi + H+ in the cytosol. 6-Methylthiopurine 5'-Monophosphate Ribonucleotide:Diphosphate Phospho-D-Ribosyltransferase (EC 2.4.2.8), encoded by gfe:Gferi_04250 or ngo:NGO2035.
- Mercaptopurine + PRPP <=> 6-Thioinosine 5'-monophosphate + PPi + H+ in the cytosol. 6-Thioinosine 5'-Monophosphate:Diphosphate Phospho-D-Ribosyltransferase (EC 2.4.2.8), encoded by gfe:Gferi_04250 or ngo:NGO2035.
- 6-Thioinosine 5'-monophosphate + H2O + NAD <=> 6-Thioxanthine 5'-monophosphate + NADH + H+ in the cytosol. 6-thioinosine 5'-monophosphate:NAD+ oxidoreductase (EC 1.1.1.205), encoded by ngk:NGK_1012.
- H2O + ATP + L-Glutamine + 6-Thioxanthine 5'-monophosphate <=> 6-Thioguanosine monophosphate + PPi + AMP + L-Glutamate + 3 H+ in the cytosol. 6-Thioxanthine 5'-Monophosphate:L-Glutamine Amido-Ligase (Amp-Forming) (EC 6.3.5.2), encoded by ngk:NGK_2643.
- Thioguanine + PRPP <=> 6-Thioguanosine monophosphate + PPi + H+ in the cytosol. 6-Thioguanosine Monophosphate:Diphosphate Phospho-D-Ribosyltransferase (EC 2.4.2.8), encoded by gfe:Gferi_04250 or ngo:NGO2035.

Subsystem: Drug metabolism - other enzymes